Benzoate degradation in [Clostridium] sp. CAG:413 (metagenomic species pangenome msp_0343)
Subsystem of Gut microbiome atlas model msp_0343, a genome-scale metabolic model of [Clostridium] sp. CAG:413 (metagenomic species pangenome msp_0343). It holds 3 reactions.
The model file names no subsystems; reactions are grouped by the subsystem or pathway that their identifiers have in BiGG, VMH, KEGG or MetaCyc, so a group may be only a fragment of its pathway.

reaction | equation | compartment | EC | gene rule | PMID
rxn02144: 4-Carboxymethylbut-3-en-4-olide enol-lactonohydrolase | H2O + 3-oxoadipate-enol-lactone -> H+ + 3-Oxoadipate | cytosol | 3.1.1.24 | - | -
rxn02981: 2-Hydroxy-2-hydropyrone-4,6-dicarboxylate:NAD+ 6-oxidoreductase | NAD + 2-Hydroxy-2-hydropyrone-4,6-dicarboxylate -> NADH + H+ + 2-Pyrone-4,6-dicarboxylate | cytosol | 1.2.1.45 | - | -
rxn02982: 2-Hydroxy-2-hydropyrone-4,6-dicarboxylate:NADP+ 6-oxidoreductase | NADP + 2-Hydroxy-2-hydropyrone-4,6-dicarboxylate <-> NADPH + H+ + 2-Pyrone-4,6-dicarboxylate | cytosol | 1.2.1.45 | - | -